One subsystem of Lactobacillus plantarum strain RI-405 (Tjmoutinho/Lactobacillus), a genome-scale metabolic model of Lactiplantibacillus plantarum: 6 reactions and 1 gene.
The model file names no subsystems; reactions are grouped by the subsystem or pathway that their identifiers have in BiGG, VMH, KEGG or MetaCyc, so a group may be only a fragment of its pathway.

reaction | equation | compartment | EC | gene rule | PMID
hydroxycinnamoyl-CoA:anthocyanidin 3,5-diglucoside 5-O-glucoside-6'''-O-hydroxycinnamoyltransferase | 4-Coumaroyl-CoA + Pelargonin <=> CoA + Pelargonidin 3-O-beta-D-glucoside 5-O-(6-coumaroyl-beta-D-glucoside) | cytosol | 2.3.1.153 | 1590_._363_._peg_._2024 | -
hydroxycinnamoyl-CoA:anthocyanidin 3,5-diglucoside 5-O-glucoside-6'''-O-hydroxycinnamoyltransferase | Caffeoyl-CoA + Cyanin <=> CoA + Cyanidin 3-glucoside 5-caffeoylglucoside | cytosol | 2.3.1.153 | 1590_._363_._peg_._2024 | -
hydroxycinnamoyl-CoA:anthocyanidin 3,5-diglucoside 5-O-glucoside-6'''-O-hydroxycinnamoyltransferase | Caffeoyl-CoA + Delphin <=> CoA + Delphinidin 3-glucoside 5-caffoyl-glucoside | cytosol | 2.3.1.153 | 1590_._363_._peg_._2024 | -
hydroxycinnamoyl-CoA:anthocyanidin 3,5-diglucoside 5-O-glucoside-6'''-O-hydroxycinnamoyltransferase | 4-Coumaroyl-CoA + Delphin <=> CoA + Delphinidin 3-O-beta-D-glucoside 5-O-(6-coumaroyl-beta-D-glucoside) | cytosol | 2.3.1.153 | 1590_._363_._peg_._2024 | -
hydroxycinnamoyl-CoA:anthocyanidin 3,5-diglucoside 5-O-glucoside-6'''-O-hydroxycinnamoyltransferase | Caffeoyl-CoA + Pelargonin <=> CoA + Pelargonidin 3-glucoside 5-caffeoylglucoside | cytosol | 2.3.1.153 | 1590_._363_._peg_._2024 | -
hydroxycinnamoyl-CoA:anthocyanidin 3,5-diglucoside 5-O-glucoside-6'''-O-hydroxycinnamoyltransferase | 4-Coumaroyl-CoA + Cyanin <=> CoA + Cyanidin 3-O-beta-D-glucoside 5-O-(6-coumaroyl-beta-D-glucoside) | cytosol | 2.3.1.153 | 1590_._363_._peg_._2024 | -

Subsystem: Anthocyanin biosynthesis